iYY1101 (diCenzo-Lab/011_2023_Soybean_FBA): bja00564
Organism: an organism or community that the file does not name
32 reactions and 24 genes.

1. Acyl-CoA:2-acyl-sn-glycero-3-phosphocholine O-acyltransferase (AAGPCAT), EC 2.3.1.62
   Palmitoyl-CoA (n-C16:0CoA) + 2-Acyl-sn-glycero-3-phosphocholine -> H+ + CoA + Phosphatidylcholine  (cytoplasm)

2. Phosphatidylcholine cholinephosphohydrolase (PCCPH), EC 3.1.4.3
   H2O + Phosphatidylcholine -> H+ + Choline phosphate + 1,2-Diacyl-sn-glycerol  (cytoplasm)
   Genes: bll6723

3. ATP:1,2-diacylglycerol 3-phosphotransferase (DAGK), EC 2.7.1.107
   ATP + 1,2-Diacyl-sn-glycerol -> H+ + ADP + 1,2-dihexadecanoyl-sn-glycerol 3-phosphate  (cytoplasm)
   Genes: bsr3779

4. acyl-CoA:1-acyl-sn-glycerol-3-phosphate 2-O-acyltransferase (ACAGPAF), EC 2.3.1.51
   CoA + 1,2-dihexadecanoyl-sn-glycerol 3-phosphate <-> Palmitoyl-CoA (n-C16:0CoA) + 1-Acyl-sn-glycerol 3-phosphate  (cytoplasm)
   Genes: blr1393

5. acyl-CoA:sn-glycerol-3-phosphate 1-O-acyltransferase (ACGPAT), EC 2.3.1.15
   Palmitoyl-CoA (n-C16:0CoA) + Glycerol 3-phosphate -> CoA + 1-Acyl-sn-glycerol 3-phosphate  (cytoplasm)
   Genes: bll5021 or blr5101

6. CTP:phosphatidate cytidyltransferase (PHCYTr_PA), EC 2.7.7.41
   H+ + 1,2-dihexadecanoyl-sn-glycerol 3-phosphate + CTP <-> Diphosphate + CDP-diacylglycerol  (cytoplasm)
   Genes: bll4856

7. CDP-diacylglycerol:choline O-phosphatidyltransferase (CDCPT), EC 2.7.8.24
   CDP-diacylglycerol + Choline -> H+ + Phosphatidylcholine + CMP  (cytoplasm)
   Genes: bll4585

8. Phosphatidylcholine 1-acylhydrolase (PHAH), EC 3.1.1.32
   H2O + Phosphatidylcholine -> 2-Acyl-sn-glycero-3-phosphocholine + Hexadecanoate (n-C16:0)  (cytoplasm)

9. 2-Acyl-sn-glycero-3-phosphocholine acylhydrolase (AGPAH), EC 3.1.1.5
   H2O + 2-Acyl-sn-glycero-3-phosphocholine -> 2 H+ + sn-Glycero-3-phosphocholine + Hexadecanoate (n-C16:0)  (cytoplasm)

10. sn-Glycero-3-phosphocholine glycerophosphohydrolase (GPDDA1), EC 3.1.4.2, 3.1.4.46
   H2O + sn-Glycero-3-phosphocholine -> H+ + Glycerol 3-phosphate + Choline  (cytoplasm)

11. CDP-diacylglycerol:sn-glycerol-3-phosphate 3-phosphatidyltransferase (CDGPTr_PA), EC 2.7.8.5
   Glycerol 3-phosphate + CDP-diacylglycerol -> H+ + CMP + Phosphatidylglycerophosphate  (cytoplasm)
   Genes: bll4124 or blr7471

12. Phosphatidylglycerophosphate phosphohydrolase (PGPPH_PA), EC 3.1.3.27
   H2O + Phosphatidylglycerophosphate -> Phosphate + Phosphatidylglycerol (dihexadecanoyl, n-C16:0)  (cytoplasm)

13. CDP-diacylglycerol:phosphatidylglycerol 3-phosphatidyltransferase (CLPNS_CB), EC 2.7.8.-
   Phosphatidylglycerol (dihexadecanoyl, n-C16:0) + CDP-diacylglycerol -> H+ + Cardiolipin + CMP  (cytoplasm)

14. Phosphatidylglycerol cholinephosphohydrolase (PGCPH), EC 3.1.4.3
   H2O + Phosphatidylglycerol (dihexadecanoyl, n-C16:0) -> H+ + Glycerol 3-phosphate + 1,2-Diacyl-sn-glycerol  (cytoplasm)
   Genes: bll6723

15. sn-Glycerol-3-phosphate:NAD+ 2-oxidoreductase (G3PD1), EC 1.1.1.94
   NAD+ + Glycerol 3-phosphate <-> H+ + NADH + Dihydroxyacetone phosphate  (cytoplasm)
   Genes: blr0568

16. sn-Glycerol-3-phosphate:(acceptor) 2-oxidoreductase (G3PD3), EC 1.1.5.3
   Glycerol 3-phosphate + FAD <-> FADH2 + Dihydroxyacetone phosphate  (cytoplasm)
   Genes: bll7106 or blr2436

17. fatty-acid:[acyl-carrier-protein] ligase (AMP-forming) (FAL), EC 6.2.1.20
   acyl carrier protein + ATP + Hexadecanoate (n-C16:0) -> H+ + AMP + Diphosphate + Palmitoyl-ACP (n-C16:0ACP)  (cytoplasm)

18. 2-Acyl-sn-glycero-3-phosphoethanolamine O-acyltransferase (AGPAT), EC 2.3.1.40
   Palmitoyl-ACP (n-C16:0ACP) + 2-Acyl-sn-glycero-3-phosphoethanolamine -> acyl carrier protein + Phosphatidylethanolamine (dihexadecanoyl, n-C16:0)  (cytoplasm)
   Genes: bll2324

19. Phosphatidylethanolamine 1-acylhydrolase (PE1AH), EC 3.1.1.32
   H2O + Phosphatidylethanolamine (dihexadecanoyl, n-C16:0) -> H+ + Hexadecanoate (n-C16:0) + 2-Acyl-sn-glycero-3-phosphoethanolamine  (cytoplasm)

20. L-2-Lysophosphatidylethanolamine aldehydohydrolase (LPLIPAL2E160), EC 3.1.1.5
   H2O + 2-Acyl-sn-glycero-3-phosphoethanolamine <-> H+ + Hexadecanoate (n-C16:0) + sn-Glycero-3-phosphoethanolamine  (cytoplasm)
   Genes: bll7739

21. sn-Glycero-3-phosphoethanolamine glycerophosphohydrolase (GPDDA2), EC 3.1.4.46
   H2O + sn-Glycero-3-phosphoethanolamine -> H+ + Glycerol 3-phosphate + Ethanolamine  (cytoplasm)
   Genes: bll4185 or blr6584

22. ethanolamine ammonia-lyase (acetaldehyde-forming) (ETHAAL), EC 4.3.1.7
   Ethanolamine -> Acetaldehyde + NH3  (cytoplasm)
   Genes: blr2994 and blr2996

23. Phosphatidylethanolamine 2-acylhydrolase (PE2AH), EC 3.1.1.4
   H2O + Phosphatidylethanolamine (dihexadecanoyl, n-C16:0) -> H+ + Hexadecanoate (n-C16:0) + 1-Acyl-sn-glycero-3-phosphoethanolamine  (cytoplasm)

24. 1-Acyl-sn-glycero-3-phosphoethanolamine aldehydohydrolase (AGPTAH), EC 3.1.1.5
   H2O + 1-Acyl-sn-glycero-3-phosphoethanolamine -> H+ + Hexadecanoate (n-C16:0) + sn-Glycero-3-phosphoethanolamine  (cytoplasm)
   Genes: bll7739

25. Phosphatidylethanolamine ethanolaminephosphohydrolase (PEEPH), EC 3.1.4.3
   H2O + Phosphatidylethanolamine (dihexadecanoyl, n-C16:0) -> H+ + 1,2-Diacyl-sn-glycerol + Ethanolamine phosphate  (cytoplasm)
   Genes: bll6723

26. Phosphoethanolamine phosphohydrolase (ETHP), EC 3.1.3.75
   H2O + Ethanolamine phosphate -> Phosphate + Ethanolamine  (cytoplasm)

27. S-Adenosyl-L-methionine:phosphatidylethanolamine N-methyltransferase (PETOHM_CB), EC 2.1.1.17
   Phosphatidylethanolamine (dihexadecanoyl, n-C16:0) + S-Adenosyl-L-methionine -> H+ + S-Adenosyl-L-homocysteine + Phosphatidyl-N-methylethanolamin  (cytoplasm)
   Genes: bll6634 or bll6994 or blr0681

28. S-Adenosyl-L-methionine:phosphatidyl-N-methylethanolamine N-methyltransferase (AMPMMT), EC 2.1.1.71
   S-Adenosyl-L-methionine + Phosphatidyl-N-methylethanolamin -> 2 H+ + S-Adenosyl-L-homocysteine + Phosphatidyl-N-dimethylethanolamin  (cytoplasm)

29. S-adenosyl-L-methionine:phosphatidyl-N-dimethylethanolamine (AMPDMT), EC 2.1.1.16, 2.1.1.71
   S-Adenosyl-L-methionine + Phosphatidyl-N-dimethylethanolamin -> Phosphatidylcholine + S-Adenosyl-L-homocysteine  (cytoplasm)
   Genes: bll6634 or bll6994 or blr0681

30. CDP-diacylglycerol:L-serine 3-phosphatidyltransferase (CDPDGP_CB), EC 2.7.8.8
   L-Serine + CDP-diacylglycerol <-> H+ + CMP + Phosphatidylserine  (cytoplasm)
   Genes: blr3797

31. Phsophatidyl-L-serine carboxy-lyase (PSD_CB), EC 4.1.1.65
   H+ + Phosphatidylserine -> CO2 + Phosphatidylethanolamine (dihexadecanoyl, n-C16:0)  (cytoplasm)
   Genes: bll6631 or blr3796

32. Phosphocholine phosphohydrolase (CHLP), EC 3.1.3.75
   H2O + Choline phosphate -> Phosphate + Choline  (cytoplasm)

Genes: blr1393, bll5021, blr5101, bll2324, bll7739, bll6634, bll6994, blr0681, bll4585, bll4124, blr7471, blr3797, bsr3779, blr2994, blr2996, blr0568, bll7106, blr2436, bll4185, blr6584, bll6723, bll4856, bll6631, blr3796